Lipoic acid metabolism in Geobacillus thermodenitrificans (strain NG80-2)
Subsystem of Path2Models BMID000000141494, a genome-scale metabolic model of Geobacillus thermodenitrificans (strain NG80-2). It holds 4 reactions and 4 genes.
The model assigns no subsystems; reactions are grouped by the KEGG pathway of their KEGG reaction, so a group may be only a fragment of its pathway. Arrows are two-way because the pipeline did not curate directions.

1. octanoyl-[acp]:sulfur sulfurtransferase, EC 2.8.1.8
   2 5'-deoxyadenosine + 2 L-methionine zwitterion + Lipoyl-[acp] <-> 2 S-adenosyl-L-methionine + 2 a sulfur acceptor + octanoyl-[acyl-carrier protein]  (intracellular)
   Genes: GTNG_2924

2. protein N6-(octanoyl)lysine:sulfur sulfurtransferase, EC 2.8.1.8
   2 5'-deoxyadenosine + 2 L-methionine zwitterion + a [lipoyl-carrier protein] N6-lipoyl-L-lysine <-> 2 S-adenosyl-L-methionine + Protein N6-(octanoyl)lysine + 2 a sulfur acceptor  (intracellular)
   Genes: GTNG_2924

3. R07771, EC 2.7.7.63
   AMP + a [lipoyl-carrier protein] N6-lipoyl-L-lysine <-> lipoyl-AMP(1-) + apoprotein  (intracellular)
   Genes: GTNG_2358

4. ATP:lipoate adenylyltransferase, EC 2.7.7.63
   H(+) + lipoate + ATP <-> diphosphate(3-) + lipoyl-AMP(1-)  (intracellular)
   Genes: GTNG_2358 or MetaCyc_GIXT_2435_MONOMER or MetaCyc_GIXT_3452_MONOMER

Genes: GTNG_2924, GTNG_2358, MetaCyc_GIXT_2435_MONOMER, MetaCyc_GIXT_3452_MONOMER